Cardiolipin Biosynthesis CL(18:0/16:0/18:1(9Z)/16:1(9Z)) (SMP0289443)

Organism: Mus musculus
Category: Metabolite Pathway / Metabolic

Summary:
Cardiolipin (CL) is an important component of the inner mitochondrial membrane where it constitutes about 20% of the total lipid composition. It is essential for the optimal function of numerous enzymes that are involved in mitochondrial energy metabolism (Wikipedia). Cardiolipin biosynthesis occurs mainly in the mitochondria, but there also exists an alternative synthesis route for CDP-diacylglycerol that takes place in the endoplasmic reticulum. This second route may supplement this pathway. All membrane-localized enzymes are coloured dark green in the image. First, dihydroxyacetone phosphate (or glycerone phosphate) from glycolysis is used by the cytosolic enzyme glycerol-3-phosphate dehydrogenase [NAD(+)] to synthesize sn-glycerol 3-phosphate. Second, the mitochondrial outer membrane enzyme glycerol-3-phosphate acyltransferase esterifies an acyl-group to the sn-1 position of sn-glycerol 3-phosphate to form 1-acyl-sn-glycerol 3-phosphate (lysophosphatidic acid or LPA). Third, the enzyme 1-acyl-sn-glycerol-3-phosphate acyltransferase converts LPA into phosphatidic acid (PA or 1,2-diacyl-sn-glycerol 3-phosphate) by esterifying an acyl-group to the sn-2 position of the glycerol backbone. PA is then transferred to the inner mitochondrial membrane to continue cardiolipin synthesis. Fourth, magnesium-dependent phosphatidate cytidylyltransferase catalyzes the conversion of PA into CDP-diacylglycerol. Fifth, CDP-diacylglycerol--glycerol-3-phosphate 3-phosphatidyltransferase synthesizes phosphatidylglycerophosphate (PGP). Sixth, phosphatidylglycerophosphatase and protein-tyrosine phosphatase dephosphorylates PGP to form phosphatidylglycerol (PG). Last, cardiolipin synthase catalyzes the synthesis of cardiolipin by transferring a phosphatidyl group from a second CDP-diacylglycerol to PG. It requires a divalent metal cation cofactor.

References:
PMID 3027100, PMID 3755721, PMID 3015943, PMID 1721057, PMID 16682971, PMID 16141072